output_orthofinder_from_CFT073 (PaulineGHG/aucomana): allantoin degradation IV (anaerobic)
Organism: an organism or community that the file does not name
3 reactions and 6 genes.

1. Ureidoglycolate dehydrogenase (R165-RXN)
   (S)-ureidoglycolate + NAD(P)+ -> N-carbamoyl-2-oxoglycine + NAD(P)H + H+  (cytosol)
   Genes: (LF82_0071) or (LF82_494)

2. Carbamate kinase (RXN-14196)
   carbamate + ATP <-> carbamoyl phosphate + ADP  (cytosol)
   Genes: (LF82_0265) or (LF82_2569) or (LF82_0266) or (LF82_716)

3. Ureidoglycolate dehydrogenase (RXN0-7024)
   (S)-ureidoglycolate + NAD+ -> N-carbamoyl-2-oxoglycine + NADH + H+  (cytosol)
   Genes: (LF82_0071) or (LF82_494)